One subsystem of gapfilled_cpd11416_c0 (C-CoMP-STC/GEM-mit1002), a genome-scale metabolic model of an organism or community that the file does not name: 11 reactions and 16 genes.
The model file names no subsystems; reactions are grouped by the subsystem or pathway that their identifiers have in BiGG, VMH, KEGG or MetaCyc, so a group may be only a fragment of its pathway.

1. 2-phenylacetamide amidohydrolase, EC 3.5.1.4
   H2O + H+ + 2-Phenylacetamide <=> NH3 + PACT  (cytosol)
   Genes: 3639

2. acetaldehyde:NAD+ oxidoreductase (CoA-acetylating), EC 1.2.1.10
   NAD + CoA + Acetaldehyde <=> NADH + Acetyl-CoA + H+  (cytosol)
   Genes: 616 or 1394 or 3149 or 358 or 1446

3. Succinyl-CoA:acetyl-CoA C-acyltransferase, EC 2.3.1.-, 2.3.1.16, 2.3.1.174
   Acetyl-CoA + Succinyl-CoA <=> CoA + 3-Oxoadipyl-CoA  (cytosol)

4. (S)-3-hydroxyacyl-CoA:NAD+ oxidoreductase, EC 1.1.1.157, 1.1.1.35
   NAD + 4 H+ + (3S)-3-Hydroxyadipyl-CoA <=> NADH + 3-Oxoadipyl-CoA  (cytosol)
   Genes: 1681 or 1248 or 555

5. L-Phenylalanine,tetrahydrobiopterin:oxygen oxidoreductase (4-hydroxylating), EC 1.14.16.1
   O2 + L-Phenylalanine + Tetrahydrobiopterin => H2O + L-Tyrosine + Dihydrobiopterin  (cytosol)
   Genes: 1115

6. 4-hydroxy-2-oxopentanoate pyruvate-lyase (acetaldehyde-forming), EC 4.1.3.39
   Pyruvate + Acetaldehyde <=> 4-Hydroxy-2-oxovalerate  (cytosol)
   Genes: 2018

7. 2-oxopent-4-enoate hydratase, EC 4.2.1.80
   H2O + Oxopent-4-enoate => 4-Hydroxy-2-oxovalerate  (cytosol)
   Genes: 3231

8. L-Phenylalanine:2-oxoglutarate aminotransferase, EC 2.6.1.1, 2.6.1.5, 2.6.1.57
   2-Oxoglutarate + L-Phenylalanine <=> L-Glutamate + Phenylpyruvate  (cytosol)
   Genes: 2548 or 2073 or 2183

9. Phenylpyruvate:oxygen oxidoreductase (hydroxylating,decarboxylating), EC 1.13.11.27
   O2 + Phenylpyruvate => CO2 + 2-Hydroxyphenylacetate  (cytosol)
   Genes: 1490

10. Phenyllactate:NAD+ oxidoreductase, EC 1.1.1.222, 1.1.1.237
   NAD + PLCT <=> NADH + H+ + Phenylpyruvate  (cytosol)

11. L-phenylalanine ammonia-lyase (trans-cinnamate-forming), EC 4.3.1.24, 4.3.1.25, 4.3.1.5
   L-Phenylalanine => NH3 + (E)-Cinnamate  (cytosol)

Genes: 3639, 616, 1394, 3149, 358, 1446, 1490, 1115, 1681, 1248, 555, 2018, 3231, 2548, 2073, 2183

Subsystem: Phenylalanine metabolism